One subsystem of Lactobacillus brevis ATCC 367 (princebaban11-AxcGod/Cognibiota_Insilico), a genome-scale metabolic model of Levilactobacillus brevis ATCC 367: 403 reactions and 54 genes (part 1 of 2).
The model file names no subsystems; reactions are grouped by the subsystem or pathway that their identifiers have in BiGG, VMH, KEGG or MetaCyc, so a group may be only a fragment of its pathway.

1. D-Lactate Transport via Proton Symport
   H+ [extracellular] + D-lactate [extracellular] <=> H+ [cytosol] + D-lactate [cytosol]

2. Galactose Transport (Uniport)
   D-Galactose [extracellular] <=> D-Galactose [cytosol]

3. Transport of Thf, Extracellular
   5-Methyltetrahydrofolate [cytosol] => 5-Methyltetrahydrofolate [extracellular]

4. Nicotinic acid transport by proton symport reversible
   H+ [cytosol] + Nicotinate [cytosol] <=> H+ [extracellular] + Nicotinate [extracellular]

5. Riboflavin transport in via proton symport reversible
   H+ [extracellular] + Riboflavin [extracellular] <=> H+ [cytosol] + Riboflavin [cytosol]

6. D-glucose transport in via proton symport
   D-glucose [extracellular] + H+ [extracellular] => D-glucose [cytosol] + H+ [cytosol]
   Genes: 387344.13.peg.1492

7. L-alanyl-L-aspartate transport via ABC system
   L-alanyl-L-aspartate [extracellular] + ATP-energy [cytosol] + H2O [cytosol] => ADP [cytosol] + L-alanyl-L-aspartate [cytosol] + H+ [cytosol] + phosphate [cytosol]
   Genes: (387344.13.peg.12 and 387344.13.peg.15) or 387344.13.peg.1352 or (387344.13.peg.1660 and 387344.13.peg.1661 and 387344.13.peg.1662 and 387344.13.peg.1664 and 387344.13.peg.1665) or (387344.13.peg.170 and 387344.13.peg.172 and 387344.13.peg.174 and 387344.13.peg.175) or 387344.13.peg.1839 or 387344.13.peg.1851 or 387344.13.peg.2069 or 387344.13.peg.27 or 387344.13.peg.58

8. L-alanyl-L-glutamine transport via ABC system
   L-alanyl-L-glutamine [extracellular] + ATP-energy [cytosol] + H2O [cytosol] => ADP [cytosol] + L-alanyl-L-glutamine [cytosol] + H+ [cytosol] + phosphate [cytosol]
   Genes: (387344.13.peg.12 and 387344.13.peg.15) or 387344.13.peg.1352 or (387344.13.peg.1660 and 387344.13.peg.1661 and 387344.13.peg.1662 and 387344.13.peg.1664 and 387344.13.peg.1665) or (387344.13.peg.170 and 387344.13.peg.172 and 387344.13.peg.174 and 387344.13.peg.175) or 387344.13.peg.1839 or 387344.13.peg.1851 or 387344.13.peg.2069 or 387344.13.peg.27 or 387344.13.peg.58

9. L-alanyl-L-glutamate transport via ABC system
   L-alanyl-L-glutamate [extracellular] + ATP-energy [cytosol] + H2O [cytosol] => ADP [cytosol] + L-alanyl-L-glutamate [cytosol] + H+ [cytosol] + phosphate [cytosol]
   Genes: (387344.13.peg.12 and 387344.13.peg.15) or 387344.13.peg.1352 or (387344.13.peg.1660 and 387344.13.peg.1661 and 387344.13.peg.1662 and 387344.13.peg.1664 and 387344.13.peg.1665) or (387344.13.peg.170 and 387344.13.peg.172 and 387344.13.peg.174 and 387344.13.peg.175) or 387344.13.peg.1839 or 387344.13.peg.1851 or 387344.13.peg.2069 or 387344.13.peg.27 or 387344.13.peg.58

10. L-alanylglycine transport via ABC system
   L-alanylglycine [extracellular] + ATP-energy [cytosol] + H2O [cytosol] => ADP [cytosol] + L-alanylglycine [cytosol] + H+ [cytosol] + phosphate [cytosol]
   Genes: (387344.13.peg.12 and 387344.13.peg.15) or 387344.13.peg.1352 or (387344.13.peg.1660 and 387344.13.peg.1661 and 387344.13.peg.1662 and 387344.13.peg.1664 and 387344.13.peg.1665) or (387344.13.peg.170 and 387344.13.peg.172 and 387344.13.peg.174 and 387344.13.peg.175) or 387344.13.peg.1839 or 387344.13.peg.1851 or 387344.13.peg.2069 or 387344.13.peg.27 or 387344.13.peg.58

11. L-alanyl-L-histidine transport via ABC system
   L-alanyl-L-histidine [extracellular] + ATP-energy [cytosol] + H2O [cytosol] => ADP [cytosol] + L-alanyl-L-histidine [cytosol] + H+ [cytosol] + phosphate [cytosol]
   Genes: (387344.13.peg.12 and 387344.13.peg.15) or 387344.13.peg.1352 or (387344.13.peg.1660 and 387344.13.peg.1661 and 387344.13.peg.1662 and 387344.13.peg.1664 and 387344.13.peg.1665) or (387344.13.peg.170 and 387344.13.peg.172 and 387344.13.peg.174 and 387344.13.peg.175) or 387344.13.peg.1839 or 387344.13.peg.1851 or 387344.13.peg.2069 or 387344.13.peg.27 or 387344.13.peg.58

12. L-alanyl-L-leucine transport via ABC system
   L-alanyl-L-leucine [extracellular] + ATP-energy [cytosol] + H2O [cytosol] => ADP [cytosol] + L-alanyl-L-leucine [cytosol] + H+ [cytosol] + phosphate [cytosol]
   Genes: (387344.13.peg.12 and 387344.13.peg.15) or 387344.13.peg.1352 or (387344.13.peg.1660 and 387344.13.peg.1661 and 387344.13.peg.1662 and 387344.13.peg.1664 and 387344.13.peg.1665) or (387344.13.peg.170 and 387344.13.peg.172 and 387344.13.peg.174 and 387344.13.peg.175) or 387344.13.peg.1839 or 387344.13.peg.1851 or 387344.13.peg.2069 or 387344.13.peg.27 or 387344.13.peg.58

13. L-alanyl-L-threonine transport via ABC system
   L-alanyl-L-threonine [extracellular] + ATP-energy [cytosol] + H2O [cytosol] => ADP [cytosol] + L-alanyl-L-threonine [cytosol] + H+ [cytosol] + phosphate [cytosol]
   Genes: (387344.13.peg.12 and 387344.13.peg.15) or 387344.13.peg.1352 or (387344.13.peg.1660 and 387344.13.peg.1661 and 387344.13.peg.1662 and 387344.13.peg.1664 and 387344.13.peg.1665) or (387344.13.peg.170 and 387344.13.peg.172 and 387344.13.peg.174 and 387344.13.peg.175) or 387344.13.peg.1839 or 387344.13.peg.1851 or 387344.13.peg.2069 or 387344.13.peg.27 or 387344.13.peg.58

14. L-cysteinylglycine transport via ABC system
   ATP-energy [cytosol] + L-cysteinylglycine [extracellular] + H2O [cytosol] => ADP [cytosol] + L-cysteinylglycine [cytosol] + H+ [cytosol] + phosphate [cytosol]
   Genes: (387344.13.peg.12 and 387344.13.peg.15) or 387344.13.peg.1352 or (387344.13.peg.1660 and 387344.13.peg.1661 and 387344.13.peg.1662 and 387344.13.peg.1664 and 387344.13.peg.1665) or (387344.13.peg.170 and 387344.13.peg.172 and 387344.13.peg.174 and 387344.13.peg.175) or 387344.13.peg.1839 or 387344.13.peg.1851 or 387344.13.peg.2069 or 387344.13.peg.27 or 387344.13.peg.58

15. CO2 Transporter via Diffusion
   CO2 [extracellular] <=> CO2 [cytosol]

16. Glycyl-L-asparagine transport via ABC system
   ATP-energy [cytosol] + Glycyl-L-asparagine [extracellular] + H2O [cytosol] => ADP [cytosol] + Glycyl-L-asparagine [cytosol] + H+ [cytosol] + phosphate [cytosol]
   Genes: (387344.13.peg.12 and 387344.13.peg.15) or 387344.13.peg.1352 or (387344.13.peg.1660 and 387344.13.peg.1661 and 387344.13.peg.1662 and 387344.13.peg.1664 and 387344.13.peg.1665) or (387344.13.peg.170 and 387344.13.peg.172 and 387344.13.peg.174 and 387344.13.peg.175) or 387344.13.peg.1839 or 387344.13.peg.1851 or 387344.13.peg.2069 or 387344.13.peg.27 or 387344.13.peg.58

17. Glycyl-L-aspartate transport via ABC system
   ATP-energy [cytosol] + Glycyl-L-aspartate [extracellular] + H2O [cytosol] => ADP [cytosol] + Glycyl-L-aspartate [cytosol] + H+ [cytosol] + phosphate [cytosol]
   Genes: (387344.13.peg.12 and 387344.13.peg.15) or 387344.13.peg.1352 or (387344.13.peg.1660 and 387344.13.peg.1661 and 387344.13.peg.1662 and 387344.13.peg.1664 and 387344.13.peg.1665) or (387344.13.peg.170 and 387344.13.peg.172 and 387344.13.peg.174 and 387344.13.peg.175) or 387344.13.peg.1839 or 387344.13.peg.1851 or 387344.13.peg.2069 or 387344.13.peg.27 or 387344.13.peg.58

18. Glycyl-L-glutamine transport via ABC system
   ATP-energy [cytosol] + Glycyl-L-glutamine [extracellular] + H2O [cytosol] => ADP [cytosol] + Glycyl-L-glutamine [cytosol] + H+ [cytosol] + phosphate [cytosol]
   Genes: (387344.13.peg.12 and 387344.13.peg.15) or 387344.13.peg.1352 or (387344.13.peg.1660 and 387344.13.peg.1661 and 387344.13.peg.1662 and 387344.13.peg.1664 and 387344.13.peg.1665) or (387344.13.peg.170 and 387344.13.peg.172 and 387344.13.peg.174 and 387344.13.peg.175) or 387344.13.peg.1839 or 387344.13.peg.1851 or 387344.13.peg.2069 or 387344.13.peg.27 or 387344.13.peg.58

19. Glycyl-L-glutamate transport via ABC system
   ATP-energy [cytosol] + Glycyl-L-glutamate [extracellular] + H2O [cytosol] => ADP [cytosol] + Glycyl-L-glutamate [cytosol] + H+ [cytosol] + phosphate [cytosol]
   Genes: (387344.13.peg.12 and 387344.13.peg.15) or 387344.13.peg.1352 or (387344.13.peg.1660 and 387344.13.peg.1661 and 387344.13.peg.1662 and 387344.13.peg.1664 and 387344.13.peg.1665) or (387344.13.peg.170 and 387344.13.peg.172 and 387344.13.peg.174 and 387344.13.peg.175) or 387344.13.peg.1839 or 387344.13.peg.1851 or 387344.13.peg.2069 or 387344.13.peg.27 or 387344.13.peg.58

20. Transport of Glycylleucine by the Apical Pept1 Amino Acid Transporters
   Glycylleucine [extracellular] + H+ [extracellular] => Glycylleucine [cytosol] + H+ [cytosol]
   Genes: (387344.13.peg.12 and 387344.13.peg.15) or 387344.13.peg.1352 or (387344.13.peg.1660 and 387344.13.peg.1661 and 387344.13.peg.1662 and 387344.13.peg.1664 and 387344.13.peg.1665) or (387344.13.peg.170 and 387344.13.peg.172 and 387344.13.peg.174 and 387344.13.peg.175) or 387344.13.peg.1839 or 387344.13.peg.1851 or 387344.13.peg.2069 or 387344.13.peg.27 or 387344.13.peg.58

21. Hydrolysis of Glycylleucine, EC 3.4.11.2
   Glycylleucine + H2O <=> Glycine + L-leucine  (cytosol)
   Genes: 387344.13.peg.1814 or 387344.13.peg.1901 or 387344.13.peg.955

22. Hydrolysis of Prolylglycine, EC 3.4.13.18
   Glycylproline + H2O <=> Glycine + L-proline  (cytosol)
   Genes: 387344.13.peg.1814 or 387344.13.peg.1901 or 387344.13.peg.955

23. Glycine Reversible Transport via Proton Symport
   Glycine [extracellular] + H+ [extracellular] <=> Glycine [cytosol] + H+ [cytosol]
   Genes: 387344.13.peg.1024 or 387344.13.peg.1121 or 387344.13.peg.1822

24. Glycyl-L-methionine transport via ABC system
   ATP-energy [cytosol] + Glycyl-L-methionine [extracellular] + H2O [cytosol] => ADP [cytosol] + Glycyl-L-methionine [cytosol] + H+ [cytosol] + phosphate [cytosol]
   Genes: (387344.13.peg.12 and 387344.13.peg.15) or 387344.13.peg.1352 or (387344.13.peg.1660 and 387344.13.peg.1661 and 387344.13.peg.1662 and 387344.13.peg.1664 and 387344.13.peg.1665) or (387344.13.peg.170 and 387344.13.peg.172 and 387344.13.peg.174 and 387344.13.peg.175) or 387344.13.peg.1839 or 387344.13.peg.1851 or 387344.13.peg.2069 or 387344.13.peg.27 or 387344.13.peg.58

25. Glycyl-L-phenylalanine transport via ABC system
   ATP-energy [cytosol] + Glycylphenylalanine [extracellular] + H2O [cytosol] => ADP [cytosol] + Glycylphenylalanine [cytosol] + H+ [cytosol] + phosphate [cytosol]
   Genes: (387344.13.peg.12 and 387344.13.peg.15) or 387344.13.peg.1352 or (387344.13.peg.1660 and 387344.13.peg.1661 and 387344.13.peg.1662 and 387344.13.peg.1664 and 387344.13.peg.1665) or (387344.13.peg.170 and 387344.13.peg.172 and 387344.13.peg.174 and 387344.13.peg.175) or 387344.13.peg.1839 or 387344.13.peg.1851 or 387344.13.peg.2069 or 387344.13.peg.27 or 387344.13.peg.58

26. Glycyl-L-proline transport via ABC system
   ATP-energy [cytosol] + Glycylproline [extracellular] + H2O [cytosol] => ADP [cytosol] + Glycylproline [cytosol] + H+ [cytosol] + phosphate [cytosol]
   Genes: (387344.13.peg.12 and 387344.13.peg.15) or 387344.13.peg.1352 or (387344.13.peg.1660 and 387344.13.peg.1661 and 387344.13.peg.1662 and 387344.13.peg.1664 and 387344.13.peg.1665) or (387344.13.peg.170 and 387344.13.peg.172 and 387344.13.peg.174 and 387344.13.peg.175) or 387344.13.peg.1839 or 387344.13.peg.1851 or 387344.13.peg.2069 or 387344.13.peg.27 or 387344.13.peg.58

27. H2O Transport via Diffusion
   H2O [extracellular] <=> H2O [cytosol]

28. Mercury (Hg+2) ABC transporter
   ATP-energy [cytosol] + H2O [cytosol] + Hg2+ [cytosol] => ADP [cytosol] + H+ [cytosol] + Hg2+ [extracellular] + phosphate [cytosol]
   Genes: 387344.13.peg.266 or 387344.13.peg.270

29. L-lysine reversible transport via proton symport
   H+ [extracellular] + L-lysine [extracellular] <=> H+ [cytosol] + L-lysine [cytosol]
   Genes: 387344.13.peg.1607

30. L-Lactate Reversible Transport via Proton Symport
   H+ [extracellular] + L-lactate [extracellular] <=> H+ [cytosol] + L-lactate [cytosol]

31. L-methionyl-L-alanine transport via ABC system
   ATP-energy [cytosol] + H2O [cytosol] + L-methionyl-L-alanine [extracellular] => ADP [cytosol] + H+ [cytosol] + L-methionyl-L-alanine [cytosol] + phosphate [cytosol]
   Genes: (387344.13.peg.12 and 387344.13.peg.15) or 387344.13.peg.1352 or (387344.13.peg.1660 and 387344.13.peg.1661 and 387344.13.peg.1662 and 387344.13.peg.1664 and 387344.13.peg.1665) or (387344.13.peg.170 and 387344.13.peg.172 and 387344.13.peg.174 and 387344.13.peg.175) or 387344.13.peg.1839 or 387344.13.peg.1851 or 387344.13.peg.2069 or 387344.13.peg.27 or 387344.13.peg.58

32. O2 Transport (Diffusion)
   O2 [extracellular] <=> O2 [cytosol]

33. Lead (Pb+2) ABC transporter
   ATP-energy [cytosol] + H2O [cytosol] + Lead [cytosol] => ADP [cytosol] + H+ [cytosol] + Lead [extracellular] + phosphate [cytosol]
   Genes: 387344.13.peg.266 or 387344.13.peg.270

34. L-cysteine reversible transport via proton symport
   L-cysteine [extracellular] + H+ [extracellular] <=> L-cysteine [cytosol] + H+ [cytosol]

35. L-Alanine Reversible Transport via Proton Symport
   L-alanine [extracellular] + H+ [extracellular] <=> L-alanine [cytosol] + H+ [cytosol]

36. Transport of Ammonium ion
   Ammonium [extracellular] <=> Ammonium [cytosol]

37. Acetate transporter
   Acetate [extracellular] <=> Acetate [cytosol]

38. Deoxyribose transport via ABC system
   ATP-energy [cytosol] + 2-deoxy-D-ribose [extracellular] + H2O [cytosol] => ADP [cytosol] + 2-deoxy-D-ribose [cytosol] + H+ [cytosol] + phosphate [cytosol]
   Genes: 387344.13.peg.1493

39. D_Serine transport via proton symport
   H+ [extracellular] + D-serine [extracellular] <=> H+ [cytosol] + D-serine [cytosol]
   Genes: 387344.13.peg.1024 or 387344.13.peg.1121

40. Glycerol-3-phosphate transport in via proton symport
   Glycerol 3-phosphate [extracellular] + H+ [extracellular] <=> Glycerol 3-phosphate [cytosol] + H+ [cytosol]
   Genes: 387344.13.peg.99

41. Glycerol Transport via Channel
   Glycerol [cytosol] <=> Glycerol [extracellular]
   Genes: 387344.13.peg.1750

42. Hypoxanthine Transport
   Hypoxanthine [extracellular] <=> Hypoxanthine [cytosol]
   Genes: 387344.13.peg.2166

43. Melibiose transport in via symport, reversible
   H+ [extracellular] + Melibiose [extracellular] <=> H+ [cytosol] + Melibiose [cytosol]
   Genes: 387344.13.peg.145

44. NMN permease
   NMN [extracellular] => NMN [cytosol]
   Genes: 387344.13.peg.1018

45. D-Xylose Reversible Transport
   Aldehydo-D-xylose [extracellular] <=> Aldehydo-D-xylose [cytosol]
   Genes: 387344.13.peg.1638 or (387344.13.peg.183 and 387344.13.peg.184) or 387344.13.peg.2066 or 387344.13.peg.2090 or 387344.13.peg.2177 or 387344.13.peg.283 or 387344.13.peg.456

46. Transport of Pyridoxal
   Pyridoxal [extracellular] <=> Pyridoxal [cytosol]

47. Cobalt transport via ABC system
   ATP-energy [cytosol] + Co2+ [extracellular] + H2O [cytosol] => ADP [cytosol] + Co2+ [cytosol] + H+ [cytosol] + phosphate [cytosol]

48. Acetaldehyde Reversible Transport
   Acetaldehyde [extracellular] <=> Acetaldehyde [cytosol]

49. Choline ABC transport
   ATP-energy [cytosol] + Choline sulfate [extracellular] + H2O [cytosol] => ADP [cytosol] + Choline sulfate [cytosol] + H+ [cytosol] + phosphate [cytosol]
   Genes: 387344.13.peg.289 and 387344.13.peg.290 and 387344.13.peg.291 and 387344.13.peg.292

50. Thiamine Transport in via Proton Antiport
   H+ [cytosol] + Thiamin [extracellular] <=> H+ [extracellular] + Thiamin [cytosol]
   Genes: 387344.13.peg.2126 or 387344.13.peg.417

51. 1,3-propanediol transporter via diffusion
   Propane-1,3-diol [extracellular] <=> Propane-1,3-diol [cytosol]

52. Choline transport via proton symport, reversible
   Choline [extracellular] + H+ [extracellular] <=> Choline [cytosol] + H+ [cytosol]
   Genes: 387344.13.peg.1822

53. Lactose transport via proton symport
   H+ [extracellular] + Lactose [extracellular] <=> H+ [cytosol] + Lactose [cytosol]
   Genes: 387344.13.peg.1644

54. Guanine transport in via proton symport
   Guanine [extracellular] + H+ [extracellular] => Guanine [cytosol] + H+ [cytosol]

55. Pantothenate reversible transport via proton symport
   H+ [extracellular] + (R)-Pantothenate [extracellular] <=> H+ [cytosol] + (R)-Pantothenate [cytosol]

56. Ethanol reversible transport via proton symport
   Ethanol [extracellular] + H+ [extracellular] <=> Ethanol [cytosol] + H+ [cytosol]

57. 4-aminobutyrate reversible transport in via proton symport, irreversible
   4-Aminobutanoate [extracellular] + H+ [extracellular] => 4-Aminobutanoate [cytosol] + H+ [cytosol]

58. D-ribose transport out via ABC system
   ATP-energy [cytosol] + H2O [cytosol] + D-ribose [cytosol] => ADP [cytosol] + H+ [cytosol] + phosphate [cytosol] + D-ribose [extracellular]
   Genes: 387344.13.peg.1493

59. Pyridoxine transport via ECF transporter
   ATP-energy [cytosol] + H2O [cytosol] + Pyridoxine [extracellular] => ADP [cytosol] + H+ [cytosol] + phosphate [cytosol] + Pyridoxine [cytosol]

60. 4-aminobenzoic acid transport via proton symport
   4-Aminobenzoate [extracellular] + H+ [extracellular] => 4-Aminobenzoate [cytosol] + H+ [cytosol]

61. Dextrin uptake via ABC transporter
   ATP-energy [cytosol] + Dextrin [extracellular] + H2O [cytosol] => ADP [cytosol] + Dextrin [cytosol] + H+ [cytosol] + phosphate [cytosol]

62. Stachyose transport via ABC system (import)
   ATP-energy [cytosol] + H2O [cytosol] + Stachyose [extracellular] => ADP [cytosol] + H+ [cytosol] + phosphate [cytosol] + Stachyose [cytosol]

63. Adenine transport in via proton symport
   Adenine [extracellular] + H+ [extracellular] => Adenine [cytosol] + H+ [cytosol]

64. Bile acid transport, cholate
   Cholate [extracellular] + H+ [extracellular] <=> Cholate [cytosol] + H+ [cytosol]

65. Bile acid transport, 7-Dehydrocholate
   3alpha,12alpha-Dihydroxy-7-oxo-5beta-cholanate [extracellular] + H+ [extracellular] <=> 3alpha,12alpha-Dihydroxy-7-oxo-5beta-cholanate [cytosol] + H+ [cytosol]

66. Bile acid transport, chenodeoxycholate
   Chenodeoxycholate [extracellular] + H+ [extracellular] <=> Chenodeoxycholate [cytosol] + H+ [cytosol]

67. Deoxycholate exporter
   Deoxycholic acid [cytosol] + H+ [cytosol] <=> Deoxycholic acid [extracellular] + H+ [extracellular]

68. Lithocholate exporter
   H+ [cytosol] + Lithocholate [cytosol] <=> H+ [extracellular] + Lithocholate [extracellular]

69. Tetrahydrofolate secretion
   5,6,7,8-Tetrahydrofolate [cytosol] => 5,6,7,8-Tetrahydrofolate [extracellular]

70. Gemcitabine (2,2-difluorodeoxycytidine) Purine nucleoside ABC transporter
   ATP-energy [cytosol] + Gemcitabine [extracellular] + H2O [cytosol] => ADP [cytosol] + Gemcitabine [cytosol] + H+ [cytosol] + phosphate [cytosol]

71. 2,2-Difluorodeoxyuridine export
   2,2-Difluorodeoxyuridine [cytosol] => 2,2-Difluorodeoxyuridine [extracellular]

72. Lactulose transport via proton symport
   H+ [extracellular] + Lactulose [extracellular] <=> H+ [cytosol] + Lactulose [cytosol]

73. Beta-glucuronidase reaction product export Benzoate
   Benzoate [cytosol] => Benzoate [extracellular]

74. 5-Fluorouracil transport via Faciliated Diffusion
   5-Fluorouracil [extracellular] <=> 5-Fluorouracil [cytosol]

75. 5-fluorocytosine transport via Faciliated Diffusion
   5-Fluorocytosine [extracellular] <=> 5-Fluorocytosine [cytosol]

76. Beta-glucuronidase reaction product export R406
   R406 [cytosol] => R406 [extracellular]

77. Beta-glucuronidase reaction product export,1-hydroxy S-ibuprofen
   1-hydroxy-S-ibuprofen [cytosol] => 1-hydroxy-S-ibuprofen [extracellular]

78. Beta-glucuronidase reaction product export 1-OH-midazolam
   1-OH-midazolam [cytosol] => 1-OH-midazolam [extracellular]

79. Beta-glucuronidase reaction product export 2-hydroxy-atorvastatin-acid / ortho-hydroxy-atorvastatin acid
   2-hydroxy-atorvastatin acid / ortho-hydroxy-atorvastatin acid [cytosol] => 2-hydroxy-atorvastatin acid / ortho-hydroxy-atorvastatin acid [extracellular]

80. Beta-glucuronidase reaction product export 2-hydroxy-atorvastatin-lactone / ortho-hydroxy-atorvastatin lactone
   2-hydroxy-atorvastatin-lactone / ortho-hydroxy-atorvastatin lactone [cytosol] => 2-hydroxy-atorvastatin-lactone / ortho-hydroxy-atorvastatin lactone [extracellular]

81. Beta-glucuronidase reaction product export,2-hydroxy-S-ibuprofen
   2-hydroxy-S-ibuprofen [cytosol] => 2-hydroxy-S-ibuprofen [extracellular]

82. Beta-glucuronidase reaction product export 2-Hydroxycarbamazepine
   2-Hydroxycarbamazepine [cytosol] => 2-Hydroxycarbamazepine [extracellular]

83. Beta-glucuronidase reaction product export 2-Hydroxymetronidazole
   2-Hydroxymetronidazole [cytosol] => 2-Hydroxymetronidazole [extracellular]

84. Beta-glucuronidase reaction product export,3-hydroxy S-ibuprofen
   3-hydroxy-S-ibuprofen [cytosol] => 3-hydroxy-S-ibuprofen [extracellular]

85. Beta-glucuronidase reaction product export 3-methoxy-acetaminophen
   3-methoxy-acetaminophen [cytosol] => 3-methoxy-acetaminophen [extracellular]

86. Beta-glucuronidase reaction product export 3-Hydroxycarbamazepine
   3-Hydroxycarbamazepine [cytosol] => 3-Hydroxycarbamazepine [extracellular]

87. Beta-glucuronidase reaction product export 3-Hydroxydesloratadine
   3-Hydroxydesloratadine [cytosol] => 3-Hydroxydesloratadine [extracellular]

88. Beta-glucuronidase reaction product export 3-Hydroxy N-Desethylamiodarone (3-Hydroxy_MDEA) (M8)
   3-Hydroxy-N-desethylamiodarone (3-Hydroxy-MDEA) (M8) [cytosol] => 3-Hydroxy-N-desethylamiodarone (3-Hydroxy-MDEA) (M8) [extracellular]

89. Beta-glucuronidase reaction product export 3-Hydroxymorphinan
   3-Hydroxymorphinan [cytosol] => 3-Hydroxymorphinan [extracellular]

90. Beta-glucuronidase reaction product export 4-Dehydroxytempol
   4-Dehydroxytempol [cytosol] => 4-Dehydroxytempol [extracellular]

91. Beta-glucuronidase reaction product export 4-OH-midazolam
   4-OH-midazolam [cytosol] => 4-OH-midazolam [extracellular]

92. Beta-glucuronidase reaction product export 4-Hydroxydiclofenac
   4-Hydroxydiclofenac [cytosol] => 4-Hydroxydiclofenac [extracellular]

93. Beta-glucuronidase reaction product export 4-Hydroxybenzyl Ketoprofen
   4-Hydroxybenzyl Ketoprofen [cytosol] => 4-Hydroxybenzyl Ketoprofen [extracellular]

94. Beta-glucuronidase reaction product export 4-Hydroxy Levamisole (M1)
   4-Hydroxy Levamisole (M1) [cytosol] => 4-Hydroxy Levamisole (M1) [extracellular]

95. Beta-glucuronidase reaction product export 4-Hydroxymethamphetamine
   4-Hydroxymethamphetamine [cytosol] => 4-Hydroxymethamphetamine [extracellular]

96. Beta-glucuronidase reaction product export 4-Hydroxypropanolol
   4-Hydroxypropanolol [cytosol] => 4-Hydroxypropanolol [extracellular]

97. Beta-glucuronidase reaction product export 4-Hydroxytriazolam
   4-Hydroxytriazolam [cytosol] => 4-Hydroxytriazolam [extracellular]

98. Beta-glucuronidase reaction product export 4-Hydroxyvoriconazole
   4-Hydroxyvoriconazole [cytosol] => 4-Hydroxyvoriconazole [extracellular]

99. Beta-glucuronidase reaction product export 5-hydroxy-fluvastatin
   5-hydroxy-fluvastatin [cytosol] => 5-hydroxy-fluvastatin [extracellular]

100. Beta-glucuronidase reaction product export 5-Hydroxy-Sulfapyridine
   5-Hydroxy-Sulfapyridine [cytosol] => 5-Hydroxy-Sulfapyridine [extracellular]

101. Beta-glucuronidase reaction product export 6-beta-OH-gliclazide
   6-beta-OH-gliclazide [cytosol] => 6-beta-OH-gliclazide [extracellular]

102. Beta-glucuronidase reaction product export 6-hydroxy-fluvastatin
   6-hydroxy-fluvastatin [cytosol] => 6-hydroxy-fluvastatin [extracellular]

103. Beta-glucuronidase reaction product export,7-beta-OH-gliclazide
   7-beta-OH-gliclazide [cytosol] => 7-beta-OH-gliclazide [extracellular]

104. Beta-glucuronidase reaction product export 7-hydroxy-Efavirenz
   7-hydroxy-Efavirenz [cytosol] => 7-hydroxy-Efavirenz [extracellular]

105. Beta-glucuronidase reaction product export 8 14-Dihydroxyefavirenz
   8,14-Dihydroxyefavirenz [cytosol] => 8,14-Dihydroxyefavirenz [extracellular]

106. Beta-glucuronidase reaction product export 8-hydroxy-Efavirenz
   8-hydroxy-Efavirenz [cytosol] => 8-hydroxy-Efavirenz [extracellular]

107. Beta-glucuronidase reaction product export Acetaminophen
   Acetaminophen/ paracetamol [cytosol] => Acetaminophen/ paracetamol [extracellular]

108. Beta-glucuronidase reaction product export Acetyl 4-Aminobenzoylglycine
   Acetyl 4-Aminobenzoylglycine [cytosol] => Acetyl 4-Aminobenzoylglycine [extracellular]

109. Beta-glucuronidase reaction product export 4-Hydroxyalprazolam
   4-Hydroxyalprazolam [cytosol] => 4-Hydroxyalprazolam [extracellular]

110. Beta-glucuronidase reaction product export Alpha-Hydroxyalprazolam
   Alpha-Hydroxyalprazolam [cytosol] => Alpha-Hydroxyalprazolam [extracellular]

111. Beta-glucuronidase reaction product export Desmethylalfentanil (AM14)
   Desmethylalfentanil (AM14) [cytosol] => Desmethylalfentanil (AM14) [extracellular]

112. Beta-glucuronidase reaction product export AM1c (cyclosporine)
   AM1c (cyclosporine) [cytosol] => AM1c (cyclosporine) [extracellular]

113. Beta-glucuronidase reaction product export N-(4-Hydroxyphenyl)Propanamide (AM5)
   N-(4-Hydroxyphenyl)Propanamide (AM5) [cytosol] => N-(4-Hydroxyphenyl)Propanamide (AM5) [extracellular]

114. Beta-glucuronidase reaction product export Desmethylnoralfentanil (AM6)
   Desmethylnoralfentanil (AM6) [cytosol] => Desmethylnoralfentanil (AM6) [extracellular]

115. Beta-glucuronidase reaction product export Carboxylamiodarone (M12)
   Carboxylamiodarone (M12) [cytosol] => Carboxylamiodarone (M12) [extracellular]

116. Beta-glucuronidase reaction product export Amiodarone
   Amiodarone [cytosol] => Amiodarone [extracellular]

117. Beta-glucuronidase reaction product export Oxidation Product Of M3 M6
   Oxidation Product Of M3 M6 [cytosol] => Oxidation Product Of M3 M6 [extracellular]

118. Beta-glucuronidase reaction product export 4-Aminobenzoylglycine
   4-Aminobenzoylglycine [cytosol] => 4-Aminobenzoylglycine [extracellular]

119. Beta-glucuronidase reaction product export atorvastatin-acid
   Atorvastatin acid [cytosol] => Atorvastatin acid [extracellular]

120. Beta-glucuronidase reaction product export atorvastatin-lactone
   Atorvastatin-lactone [cytosol] => Atorvastatin-lactone [extracellular]

121. Beta-glucuronidase reaction product export (Bis-(P-Hydroxyphenyl)-Pyridyl-2-Methane
   (Bis-(P-Hydroxyphenyl)-Pyridyl-2-Methane [cytosol] => (Bis-(P-Hydroxyphenyl)-Pyridyl-2-Methane [extracellular]

122. Beta-glucuronidase reaction product export BILR 355
   BILR 355 [cytosol] => BILR 355 [extracellular]

123. Beta-glucuronidase reaction product export BILR M14
   BILR M14 [cytosol] => BILR M14 [extracellular]

124. Beta-glucuronidase reaction product export BILR M7
   BILR M7 [cytosol] => BILR M7 [extracellular]

125. Beta-glucuronidase reaction product export Bosentan
   Bosentan [cytosol] => Bosentan [extracellular]

126. Beta-glucuronidase reaction product export,S-carboxy ibuprofen
   S-carboxy ibuprofen [cytosol] => S-carboxy ibuprofen [extracellular]

127. Beta-glucuronidase reaction product export Carbamazepine
   Carbamazepine [cytosol] => Carbamazepine [extracellular]

128. Beta-glucuronidase reaction product export CD6168
   CD6168 [cytosol] => CD6168 [extracellular]

129. Beta-glucuronidase reaction product export Chloramphenicol
   Chloramphenicol [cytosol] => Chloramphenicol [extracellular]

130. Beta-glucuronidase reaction product export Carboxycelecoxib
   Carboxycelecoxib [cytosol] => Carboxycelecoxib [extracellular]

131. Beta-glucuronidase reaction product export Celecoxib
   Celecoxib [cytosol] => Celecoxib [extracellular]

132. Beta-glucuronidase reaction product export Clopidogrel Carboxylic Acid
   Clopidogrel Carboxylic Acid [cytosol] => Clopidogrel Carboxylic Acid [extracellular]

133. Beta-glucuronidase reaction product export cerivastatin-M1
   Cerivastatin-M1 [cytosol] => Cerivastatin-M1 [extracellular]

134. Beta-glucuronidase reaction product export cerivastatin-M23
   Cerivastatin-M23 [cytosol] => Cerivastatin-M23 [extracellular]

135. Beta-glucuronidase reaction product export Deaminated Amiodarone (M5)
   Deaminated Amiodarone (M5) [cytosol] => Deaminated Amiodarone (M5) [extracellular]

136. Beta-glucuronidase reaction product export Diclofenac
   Diclofenac [cytosol] => Diclofenac [extracellular]

137. Beta-glucuronidase reaction product export Di-N-Desethylamiodarone (DDEA)
   Di-N-desethylamiodarone (DDEA) [cytosol] => Di-N-desethylamiodarone (DDEA) [extracellular]

138. Beta-glucuronidase reaction product export Desmethylastemizole
   Desmethylastemizole [cytosol] => Desmethylastemizole [extracellular]

139. Beta-glucuronidase reaction product export Digoxin
   Digoxin [cytosol] => Digoxin [extracellular]

140. Beta-glucuronidase reaction product export Deleobuvir
   Deleobuvir [cytosol] => Deleobuvir [extracellular]

141. Beta-glucuronidase reaction product export 5-O-Desmethyl Donepezil
   5-O-Desmethyl Donepezil [cytosol] => 5-O-Desmethyl Donepezil [extracellular]

142. Beta-glucuronidase reaction product export 6-O-Desmethyldonepezil
   6-O-Desmethyldonepezil [cytosol] => 6-O-Desmethyldonepezil [extracellular]

143. Beta-glucuronidase reaction product export Donepezil Metabolite M9
   Donepezil Metabolite M9 [cytosol] => Donepezil Metabolite M9 [extracellular]

144. Beta-glucuronidase reaction product export Etravarine Dihydroxylated (M4  M5  M6)
   Etravarine Dihydroxylated (M4, M5, M6) [cytosol] => Etravarine Dihydroxylated (M4, M5, M6) [extracellular]

145. Beta-glucuronidase reaction product export Dihydroxyvoriconazole
   Dihydroxyvoriconazole [cytosol] => Dihydroxyvoriconazole [extracellular]

146. Beta-glucuronidase reaction product export Dextrorphan
   Dextrorphan [cytosol] => Dextrorphan [extracellular]

147. Beta-glucuronidase reaction product export Efavirenz
   Efavirenz [cytosol] => Efavirenz [extracellular]

148. Beta-glucuronidase reaction product export Eltrombopag
   Eltrombopag [cytosol] => Eltrombopag [extracellular]

149. Beta-glucuronidase reaction product export estradiol
   Estradiol [cytosol] => Estradiol [extracellular]

150. Beta-glucuronidase reaction product export estriol
   Estriol [cytosol] => Estriol [extracellular]

151. Beta-glucuronidase reaction product export estrone
   Estrone [cytosol] => Estrone [extracellular]

152. Beta-glucuronidase reaction product export Ezetimibe
   Ezetimibe [cytosol] => Ezetimibe [extracellular]

153. Beta-glucuronidase reaction product export des-isopropyl-dihydro-fluvastatin-tetranor
   Des-isopropyl-dihydro-fluvastatin-tetranor [cytosol] => Des-isopropyl-dihydro-fluvastatin-tetranor [extracellular]

154. Beta-glucuronidase reaction product export fluvastatin
   Fluvastatin [cytosol] => Fluvastatin [extracellular]

155. Beta-glucuronidase reaction product export Galantamine
   Galantamine [cytosol] => Galantamine [extracellular]

156. Beta-glucuronidase reaction product export Gemfibrozil M3 (Benzoic Acid Metabolite)
   Gemfibrozil M3 (Benzoic Acid Metabolite) [cytosol] => Gemfibrozil M3 (Benzoic Acid Metabolite) [extracellular]

157. Beta-glucuronidase reaction product export Gemfibrozil M2 (Benzyl Alcohol Metabolite)
   Gemfibrozil M2 (Benzyl Alcohol Metabolite) [cytosol] => Gemfibrozil M2 (Benzyl Alcohol Metabolite) [extracellular]

158. Beta-glucuronidase reaction product export Gemfibrozil M1 (4-Ring Hydroxylated Metabolite)
   Gemfibrozil M1 (4-Ring Hydroxylated Metabolite) [cytosol] => Gemfibrozil M1 (4-Ring Hydroxylated Metabolite) [extracellular]

159. Beta-glucuronidase reaction product export Gemfibrozil
   Gemfibrozil [cytosol] => Gemfibrozil [extracellular]

160. Beta-glucuronidase reaction product export Hesperetin 3-O-Sulfate
   Hesperetin 3-O-Sulfate [cytosol] => Hesperetin 3-O-Sulfate [extracellular]

161. Beta-glucuronidase reaction product export Hesperetin 7-O-Sulfate
   Hesperetin 7-O-Sulfate [cytosol] => Hesperetin 7-O-Sulfate [extracellular]

162. Beta-glucuronidase reaction product export Hesperetin
   Hesperetin [cytosol] => Hesperetin [extracellular]

163. Beta-glucuronidase reaction product export ibuprofen-S
   Ibuprofen-S [cytosol] => Ibuprofen-S [extracellular]

164. Beta-glucuronidase reaction product export Indomethacin
   Indomethacin [cytosol] => Indomethacin [extracellular]

165. Beta-glucuronidase reaction product export Indinavir
   Indinavir [cytosol] => Indinavir [extracellular]

166. Beta-glucuronidase reaction product export Isosorbide 5-Mononitrate
   Isosorbide 5-Mononitrate [cytosol] => Isosorbide 5-Mononitrate [extracellular]

167. Beta-glucuronidase reaction product export Ketoprofen (2-(3-Benzoylphenyl)Propionic Acid)
   Ketoprofen (2-(3-Benzoylphenyl)Propionic Acid) [cytosol] => Ketoprofen (2-(3-Benzoylphenyl)Propionic Acid) [extracellular]

168. Beta-glucuronidase reaction product export Losartan-E3174/ losartan-M6
   Losartan-E3174/ losartan-M6 [cytosol] => Losartan-E3174/ losartan-M6 [extracellular]

169. Beta-glucuronidase reaction product export Losartan
   Losartan [cytosol] => Losartan [extracellular]

170. Beta-glucuronidase reaction product export Midazolam
   Midazolam [cytosol] => Midazolam [extracellular]

171. Beta-glucuronidase reaction product export Misonidazole
   Misonidazole [cytosol] => Misonidazole [extracellular]

172. Beta-glucuronidase reaction product export Morphine
   Morphine [cytosol] => Morphine [extracellular]

173. Beta-glucuronidase reaction product export Metronidazole
   Metronidazole [cytosol] => Metronidazole [extracellular]

174. Beta-glucuronidase reaction product export Nisoldipine (M5)
   Nisoldipine (M5) [cytosol] => Nisoldipine (M5) [extracellular]

175. Beta-glucuronidase reaction product export Norverapamil
   Norverapamil [cytosol] => Norverapamil [extracellular]

176. Beta-glucuronidase reaction product export N-Hydroxylated Phenacetin
   N-Hydroxylated Phenacetin [cytosol] => N-Hydroxylated Phenacetin [extracellular]

177. Beta-glucuronidase reaction product export O-Desmethylepigalantamine
   O-Desmethylepigalantamine [cytosol] => O-Desmethylepigalantamine [extracellular]

178. Beta-glucuronidase reaction product export O-Desmethylgalantamine
   O-Desmethylgalantamine [cytosol] => O-Desmethylgalantamine [extracellular]

179. Beta-glucuronidase reaction product export Etravarine Monohydroxylated (M1  M2  M3)
   Etravarine Monohydroxylated (M1, M2, M3) [cytosol] => Etravarine Monohydroxylated (M1, M2, M3) [extracellular]

180. Beta-glucuronidase reaction product export P-Hydroxyphenobarbital
   P-Hydroxyphenobarbital [cytosol] => P-Hydroxyphenobarbital [extracellular]

181. Beta-glucuronidase reaction product export 3-(3-hydroxyphenyl)propionate
   P-hydroxyphenylpropionic acid [cytosol] => P-hydroxyphenylpropionic acid [extracellular]

182. Beta-glucuronidase reaction product export Probenecid
   Probenecid [cytosol] => Probenecid [extracellular]

183. Beta-glucuronidase reaction product export Prontosil
   Prontosil [cytosol] => Prontosil [extracellular]

184. Beta-glucuronidase reaction product export Propranolol
   Propranolol [cytosol] => Propranolol [extracellular]

185. Beta-glucuronidase reaction product export Paroxetine Mii
   Paroxetine Mii [cytosol] => Paroxetine Mii [extracellular]

186. Beta-glucuronidase reaction product export Paroxetine Mi
   Paroxetine Mi [cytosol] => Paroxetine Mi [extracellular]

187. Beta-glucuronidase reaction product export pitavastatin
   Pitavastatin [cytosol] => Pitavastatin [extracellular]

188. Beta-glucuronidase reaction product export pravastatin
   Pravastatin [cytosol] => Pravastatin [extracellular]

189. Beta-glucuronidase reaction product export R529
   R529 [cytosol] => R529 [extracellular]

190. Beta-glucuronidase reaction product export regorafenib
   Regorafenib [cytosol] => Regorafenib [extracellular]

191. Beta-glucuronidase reaction product export Repaglinide
   Repaglinide [cytosol] => Repaglinide [extracellular]

192. Beta-glucuronidase reaction product export SKF 104557  (N-Despropyl Ropinirole)
   SKF 104557 (N-Despropyl Ropinirole) [cytosol] => SKF 104557 (N-Despropyl Ropinirole) [extracellular]

193. Beta-glucuronidase reaction product export SKF 96990
   SKF 96990 [cytosol] => SKF 96990 [extracellular]

194. Beta-glucuronidase reaction product export Hydroxy Ropinirole
   Hydroxy Ropinirole [cytosol] => Hydroxy Ropinirole [extracellular]

195. Beta-glucuronidase reaction product export rosuvastatin
   Rosuvastatin [cytosol] => Rosuvastatin [extracellular]

196. Beta-glucuronidase reaction product export Sb-611855 (Intermediate Of M3)
   Sb-611855 (Intermediate Of M3) [cytosol] => Sb-611855 (Intermediate Of M3) [extracellular]

197. Beta-glucuronidase reaction product export Sb_Y (Intermediate Of M4)
   Sb-Y (Intermediate Of M4) [cytosol] => Sb-Y (Intermediate Of M4) [extracellular]

198. Beta-glucuronidase reaction product export SCH 57871
   SCH 57871 [cytosol] => SCH 57871 [extracellular]

199. Beta-glucuronidase reaction product export Nw 1689 (N-Dealkylated Safinamide)
   Nw 1689 (N-Dealkylated Safinamide) [cytosol] => Nw 1689 (N-Dealkylated Safinamide) [extracellular]

200. Beta-glucuronidase reaction product export Sulfathiazole
   Sulfathiazole [cytosol] => Sulfathiazole [extracellular]

201. Beta-glucuronidase reaction product export 2-Sulfamoylacetylphenol
   2-Sulfamoylacetylphenol [cytosol] => 2-Sulfamoylacetylphenol [extracellular]

202. Beta-glucuronidase reaction product export simvastatin dihydroxy acid form
   Simvastatin dihydroxy acid form [cytosol] => Simvastatin dihydroxy acid form [extracellular]

Subsystem: Transport, extracellular